Selenocompound metabolism in Ehrlichia chaffeensis str. Liberty
Subsystem of 1249653.3 (emmamglass/PATHGENN), a genome-scale metabolic model of Ehrlichia chaffeensis str. Liberty. It holds 4 reactions and 9 genes.
The model file names no subsystems; reactions are grouped by the subsystem or pathway that their identifiers have in BiGG, VMH, KEGG or MetaCyc, so a group may be only a fragment of its pathway.
Gene identifiers with a prefix, such as talb:FTW19_00855, appear to be sequence matches in KEGG and can belong to other species.

- Selenate + ATP ⇌ Adenylylselenate + PPi in the cytosol. ATP:selenate adenylyltransferase (EC 2.7.7.4), encoded by talb:FTW19_00855 or star:G3545_22785 or rpe:RPE_1761 or cdq:BOQ54_18705.
- Selenite + 3 NADPH + 4 H+ ⇌ Selenide + 3 H2O + 3 NADP in the cytosol. Hydrogen selenide:NADP+ oxidoreductase (EC 1.8.1.-, 1.8.1.9), encoded by mkn:MKAN_27165 or ech:ECH_0649 or sali:L593_11230 or ech:ECH_0735.
- Methylselenic acid + 2 NADPH + 3 H+ ⇌ Methaneselenol + 2 H2O + 2 NADP in the cytosol. methaneselenol:NADP+ oxidoreductase (EC 1.8.1.9), encoded by mkn:MKAN_27165 or ech:ECH_0649 or sali:L593_11230 or ech:ECH_0735.
- 5-Methyltetrahydropteroyltri-L-glutamate + Selenohomocysteine ⇌ Tetrahydropteroyltri-L-glutamate + Selenomethionine in the cytosol. 5-methyltetrahydropteroyltri-L-glutamate:L-selenohomocysteine Se-methyltransferase (EC 2.1.1.13, 2.1.1.14), encoded by daa:AKL17_2636.